SRR9274745.asm1 (Gibbons-Lab/2021_microbiome_course_data): Transport, Outer Membrane Porin
Organism: an organism or community that the file does not name
76 reactions and 1 gene.
The model file names no subsystems; reactions are grouped by the subsystem or pathway that their identifiers have in BiGG, VMH, KEGG or MetaCyc, so a group may be only a fragment of its pathway.

reaction | equation | compartment | EC | gene rule | PMID
4-aminobutyrate transport via diffusion (extracellular to periplasm) | 4-Aminobutanoate [extracellular space] ⇌ 4-Aminobutanoate [periplasm] | several | - | - | -
N-Acetyl-D-glucosamine transport via diffusion (extracellular to periplasm) | N-Acetyl-D-glucosamine [extracellular space] ⇌ N-Acetyl-D-glucosamine [periplasm] | several | - | - | -
Adenine transport via diffusion (extracellular to periplasm) | Adenine [extracellular space] ⇌ Adenine [periplasm] | several | - | - | -
AEP transport via diffusion extracellular to periplasm | 2-Aminoethylphosphonate [extracellular space] ⇌ 2-Aminoethylphosphonate [periplasm] | several | - | - | -
L-alanine transport via diffusion (extracellular to periplasm) | L-Alanine [extracellular space] ⇌ L-Alanine [periplasm] | several | - | - | -
GlcNAc-anhMurNAc transport via diffusion (extracellular to periplasm) | N-Acetyl-D-glucosamine(anhydrous)N-Acetylmuramic acid [extracellular space] ⇌ N-Acetyl-D-glucosamine(anhydrous)N-Acetylmuramic acid [periplasm] | several | - | - | -
Arbutin transport via diffusion (extracellular to periplasm) | Arbutin [extracellular space] → Arbutin [periplasm] | several | - | - | -
L-arabinose transport via diffusion (extracellular to periplasm) | L-Arabinose [extracellular space] ⇌ L-Arabinose [periplasm] | several | - | - | -
L-arginine transport via diffusion (extracellular to periplasm) | L-Arginine [extracellular space] ⇌ L-Arginine [periplasm] | several | - | - | -
Arsenite transport via diffusion (extracellular to periplasm) | Arsenite [extracellular space] ⇌ Arsenite [periplasm] | several | - | - | -
Beta-alanine transport via diffusion (extracellular to periplasm) | Beta-Alanine [extracellular space] ⇌ Beta-Alanine [periplasm] | several | - | - | -
Cadmium (Cd+2) transport via diffusion (extracellular to periplasm) | Cadmium [extracellular space] ⇌ Cadmium [periplasm] | several | - | - | -
Choline transport via diffusion (extracellular to periplasm) | Choline [extracellular space] ⇌ Choline [periplasm] | several | - | - | -
Chitobiose transport via diffusion (extracellular to periplasm) | N,N'-diacetylchitobiose [extracellular space] ⇌ N,N'-diacetylchitobiose [periplasm] | several | - | - | -
Citrate transport via diffusion (extracellular to periplasm) | Citrate [extracellular space] ⇌ Citrate [periplasm] | several | - | - | -
Cellobiose transport transport via diffusion extracellular to periplasm | Cellobiose [extracellular space] ⇌ Cellobiose [periplasm] | several | - | - | -
Chloride (Cl-1) transport via diffusion (extracellular to periplasm) | Chloride [extracellular space] ⇌ Chloride [periplasm] | several | - | - | -
Chloramphenicol transport via diffusion (extracellular to periplasm) | Chloramphenicol [extracellular space] ⇌ Chloramphenicol [periplasm] | several | - | - | -
CO2 transport via diffusion (extracellular to periplasm) | CO2 [extracellular space] ⇌ CO2 [periplasm] | several | - | none (spontaneous) | -
L-carnitine transport via diffusion (extracellular to periplasm) | L-Carnitine [extracellular space] ⇌ L-Carnitine [periplasm] | several | - | - | -
Decanoate transport via diffusion (extracellular to periplasm) | Decanoate (n-C10:0) [extracellular space] ⇌ Decanoate (n-C10:0) [periplasm] | several | - | - | -
D-serine transport via diffusion (extracellular to periplasm) | D-Serine [extracellular space] ⇌ D-Serine [periplasm] | several | - | - | -
Ethanolamine transport via diffusion (extracellular) | Ethanolamine [extracellular space] ⇌ Ethanolamine [periplasm] | several | - | - | -
Iron (II) transport via diffusion (extracellular to periplasm) | Fe2+ [extracellular space] ⇌ Fe2+ [periplasm] | several | - | - | -
Iron (III) transport via diffusion (extracellular to periplasm) | Iron (Fe3+) [extracellular space] ⇌ Iron (Fe3+) [periplasm] | several | - | - | -
Glycero-3-phosphocholine transport via diffusion (extracellular to periplasm) | Sn-Glycero-3-phosphocholine [extracellular space] ⇌ Sn-Glycero-3-phosphocholine [periplasm] | several | - | - | -
Glycero-3-phosphoethanolamine transport via diffusion (extracellular to periplasm) | Sn-Glycero-3-phosphoethanolamine [extracellular space] ⇌ Sn-Glycero-3-phosphoethanolamine [periplasm] | several | - | - | -
Glycero-3-phospho-1-inositol transport via diffusion (extracellular to periplasm) | Sn-Glycero-3-phospho-1-inositol [extracellular space] ⇌ Sn-Glycero-3-phospho-1-inositol [periplasm] | several | - | - | -
Glycerophosphserine transport via diffusion (extracellular to periplasm) | Glycerophosphoserine [extracellular space] ⇌ Glycerophosphoserine [periplasm] | several | - | - | -
D-galactose transport via diffusion (extracellular to periplasm) | D-Galactose [extracellular space] ⇌ D-Galactose [periplasm] | several | - | - | -
L-glutamine transport via diffusion (extracellular to periplasm) | L-Glutamine [extracellular space] ⇌ L-Glutamine [periplasm] | several | - | - | -
Glycine betaine transport via diffusion (extracellular to periplasm) | Glycine betaine [extracellular space] ⇌ Glycine betaine [periplasm] | several | - | - | -
H2O transport via diffusion (extracellular to periplasm) | H2O [extracellular space] ⇌ H2O [periplasm] | several | - | none (spontaneous) | -
L-histidine transport via diffusion (extracellular to periplasm) | L-Histidine [extracellular space] ⇌ L-Histidine [periplasm] | several | - | - | -
L-homoserine transport via diffusion (extracellular to periplasm) | L-Homoserine [extracellular space] ⇌ L-Homoserine [periplasm] | several | - | - | -
Hexanoate transport via diffusion (extracellular to periplasm) | Hexanoate (n-C6:0) [extracellular space] ⇌ Hexanoate (n-C6:0) [periplasm] | several | - | - | -
Citrate transport via diffusion extracellular to periplasm | Isocitrate [extracellular space] ⇌ Isocitrate [periplasm] | several | - | - | -
L-alanyl-L-glutamate transport via diffusion (extracellular to periplasm) | L-alanine-L-glutamate [extracellular space] ⇌ L-alanine-L-glutamate [periplasm] | several | - | - | -
Lactose transport via diffusion (extracellular to periplasm) | Lactose [extracellular space] ⇌ Lactose [periplasm] | several | - | - | -
L-lysine transport via diffusion (extracellular to periplasm) | L-Lysine [extracellular space] ⇌ L-Lysine [periplasm] | several | - | - | -
D-mannose transport via diffusion (extracellular to periplasm) | D-Mannose [extracellular space] ⇌ D-Mannose [periplasm] | several | - | - | -
Methanol transport via diffusion (extracellular to periplasm) | Methanol [extracellular space] ⇌ Methanol [periplasm] | several | - | none (spontaneous) | -
D-methionine transport via diffusion (extracellular to periplasm) | D-Methionine [extracellular space] ⇌ D-Methionine [periplasm] | several | - | - | -
Magnesium (Mg+2) transport via diffusion (extracellular to periplasm) | Magnesium [extracellular space] ⇌ Magnesium [periplasm] | several | - | - | -
S-methyl-L-methionine transport via diffusion (extracellular to periplasm) | S-Methyl-L-methionine [extracellular space] ⇌ S-Methyl-L-methionine [periplasm] | several | - | - | -
Ammonia transport via diffusion (extracellular to periplasm) | Ammonium [extracellular space] ⇌ Ammonium [periplasm] | several | - | none (spontaneous) | -
Nickel transport via diffusion (extracellular to periplasm) | Nickel [extracellular space] ⇌ Nickel [periplasm] | several | - | - | -
Nitrite transport via diffusion (extracellular to periplasm) | Nitrite [extracellular space] ⇌ Nitrite [periplasm] | several | - | - | -
Nitrate transport via diffusion (extracellular to periplasm) | Nitrate [extracellular space] ⇌ Nitrate [periplasm] | several | - | - | -
Oxygen transport via diffusion (extracellular to periplasm) | O2 [extracellular space] ⇌ O2 [periplasm] | several | - | none (spontaneous) | -
Octanoate transport via diffusion (extracellular to periplasm) | Octanoate (n-C8:0) [extracellular space] ⇌ Octanoate (n-C8:0) [periplasm] | several | - | - | -
Ornithine transport via diffusion (extracellular to periplasm) | Ornithine [extracellular space] ⇌ Ornithine [periplasm] | several | - | - | -
Phenethylacetaldehyde transport via diffusion (extracellular to periplasm) | Phenylacetaldehyde [extracellular space] ⇌ Phenylacetaldehyde [periplasm] | several | - | - | -
Phenethylamine transport via diffusion (extracellular to periplasm) | Phenethylamine [extracellular space] ⇌ Phenethylamine [periplasm] | several | - | - | -
L-phenylalanine transport via diffusion (extracellular to periplasm) | L-Phenylalanine [extracellular space] ⇌ L-Phenylalanine [periplasm] | several | - | - | -
Propionate transport via diffusion | Propionate (n-C3:0) [extracellular space] ⇌ Propionate (n-C3:0) [periplasm] | several | - | - | -
L-proline transport via diffusion (extracellular to periplasm) | L-Proline [extracellular space] ⇌ L-Proline [periplasm] | several | - | - | -
Putrescine transport via diffusion (extracellular to periplasm) | Putrescine [extracellular space] ⇌ Putrescine [periplasm] | several | - | - | -
Raffinose transport transport via diffusion extracellular to periplasm | Raffinose [extracellular space] ⇌ Raffinose [periplasm] | several | - | - | -
Ribose transport via diffusion (extracellular to periplasm) | D-Ribose [extracellular space] ⇌ D-Ribose [periplasm] | several | - | - | -
Selenate transport via diffusion (extracellular to periplasm) | Selenate [extracellular space] ⇌ Selenate [periplasm] | several | - | - | -
L-serine transport via diffusion (extracellular to periplasm) | L-Serine [extracellular space] ⇌ L-Serine [periplasm] | several | - | - | -
Shikimate transport via diffusion (extracellular to periplasm) | Shikimate [extracellular space] ⇌ Shikimate [periplasm] | several | - | - | -
Selenite transport via diffusion (extracellular to periplasm) | Selenite [extracellular space] ⇌ Selenite [periplasm] | several | - | - | -
Sulfite transport via diffusion (extracellular to periplasm) | Sulfite [extracellular space] ⇌ Sulfite [periplasm] | several | - | - | -
Sulfate transport via diffusion (extracellular to periplasm) | Sulfate [extracellular space] ⇌ Sulfate [periplasm] | several | - | - | -
Sucrose transport transport via diffusion (extracellular to periplasm) | Sucrose [extracellular space] ⇌ Sucrose [periplasm] | several | - | - | -
Sucrose transport via permease | Sucrose [periplasm] → Sucrose [cytosol] | several | - | k141_7_24 | -
Tetrathionate transport via diffusion extracellular to periplasm | Tetrathionate [extracellular space] ⇌ Tetrathionate [periplasm] | several | - | - | -
Trehalose transport via diffusion (extracellular to periplasm) | Trehalose [extracellular space] ⇌ Trehalose [periplasm] | several | - | - | -
L-tryptophan transport via diffusion (extracellular to periplasm) | L-Tryptophan [extracellular space] ⇌ L-Tryptophan [periplasm] | several | - | - | -
L-tyrosine transport via diffusion (extracellular to periplasm) | L-Tyrosine [extracellular space] ⇌ L-Tyrosine [periplasm] | several | - | - | -
Uric acid transport | Urate [extracellular space] ⇌ Urate [periplasm] | several | - | - | -
Uracil transport via diffusion (extracellular to periplasm) | Uracil [extracellular space] ⇌ Uracil [periplasm] | several | - | - | -
Xanthine transport via diffusion (extracellular to periplasm) | Xanthine [extracellular space] ⇌ Xanthine [periplasm] | several | - | - | -
D-xylose transport via diffusion (extracellular to periplasm) | D-Xylose [extracellular space] ⇌ D-Xylose [periplasm] | several | - | - | -